A KEGG organism pathway
Organism: Bradyrhizobium sp. CCGE-LA001 (Prokaryotes > Bacteria > Alphaproteobacteria > Bradyrhizobium)
The steps and any description are KEGG's general ones. This genome's genes are matched to them by orthology.
Only part of this genome's gene assignments is listed here.

[Reactions]
- L-Tryptophan => L-Formylkynurenine. L-Tryptophan + Oxygen <=> L-Formylkynurenine (R00678, EC 1.13.11.11). Catalysed by tryptophan 2,3-dioxygenase: BCCGELA001_17365.
- 3-Hydroxy-L-kynurenine => 3-Hydroxyanthranilate. 3-Hydroxy-L-kynurenine + H2O <=> 3-Hydroxyanthranilate + L-Alanine (R02668, EC 3.7.1.3). Catalysed by kynureninase: BCCGELA001_17370.
- 5-Hydroxy-L-tryptophan => Serotonin. 5-Hydroxy-L-tryptophan <=> Serotonin + CO2 (R02701, EC 4.1.1.28). Catalysed by aromatic-L-amino-acid/L-tryptophan decarboxylase: BCCGELA001_24905.
- L-Tryptophan => Tryptamine. L-Tryptophan <=> Tryptamine + CO2 (R00685, EC 4.1.1.105, 4.1.1.28). Catalysed by aromatic-L-amino-acid/L-tryptophan decarboxylase: BCCGELA001_24905.
- 3-Hydroxyanthranilate => Cinnavalininate. 2 3-Hydroxyanthranilate + 4 Oxygen <=> Cinnavalininate + 2 Superoxide + 2 Hydrogen peroxide + 2 H+ (R02670, EC 1.11.1.21, 1.11.1.6). Catalysed by catalase: BCCGELA001_03740, BCCGELA001_08445, BCCGELA001_26870; catalase-peroxidase: BCCGELA001_00250.
- Indole-3-acetaldehyde => Indole-3-acetate. Indole-3-acetaldehyde + NAD+ + H2O <=> Indole-3-acetate + NADH + H+ (R02678, EC 1.2.1.3). Catalysed by aldehyde dehydrogenase (NAD+): BCCGELA001_05890, BCCGELA001_12655, BCCGELA001_15665.
- (Indol-3-yl)acetamide => Indole-3-acetate. (Indol-3-yl)acetamide + H2O <=> Indole-3-acetate + Ammonia (R03096, EC 3.5.1.4). Catalysed by amidase: BCCGELA001_02640, BCCGELA001_02845, BCCGELA001_07280, BCCGELA001_09410, BCCGELA001_13045, BCCGELA001_17950, BCCGELA001_33305.
- 3-Indoleacetonitrile => Indole-3-acetate. 3-Indoleacetonitrile + 2 H2O <=> Indole-3-acetate + Ammonia (R03093, EC 3.5.5.1). Catalysed by nitrilase: BCCGELA001_21815.
- 3-Indoleacetonitrile => (Indol-3-yl)acetamide. (Indol-3-yl)acetamide <=> 3-Indoleacetonitrile + H2O (R04020, EC 4.2.1.84). Catalysed by nitrile hydratase subunit alpha: BCCGELA001_18985; nitrile hydratase subunit beta: BCCGELA001_18980.
- L-Formylkynurenine => Formylanthranilate. L-Formylkynurenine + H2O <=> Formylanthranilate + L-Alanine (R03936, EC 3.7.1.3). Catalysed by kynureninase: BCCGELA001_17370.
- L-Kynurenine => Anthranilate. L-Kynurenine + H2O <=> Anthranilate + L-Alanine (R00987, EC 3.7.1.3). Catalysed by kynureninase: BCCGELA001_17370.
- 3-Hydroxykynurenamine => 4,8-Dihydroxyquinoline. 3-Hydroxykynurenamine + Oxygen <=> 4,8-Dihydroxyquinoline + Ammonia + Hydrogen peroxide (R04907, EC 1.4.3.4). Catalysed by monoamine oxidase: BCCGELA001_01485.
- 2-Oxoadipate => Glutaryl-CoA. 2-Oxoadipate + CoA + NAD+ <=> Glutaryl-CoA + CO2 + NADH + H+ (R01933, EC 1.2.1.-). Catalysed by dihydrolipoyl dehydrogenase: BCCGELA001_01970, BCCGELA001_20285; 2-oxoglutarate dehydrogenase E2 component (dihydrolipoamide succinyltransferase): BCCGELA001_01955.
- Glutaryl-CoA => Crotonoyl-CoA. Glutaryl-CoA + Electron-transferring flavoprotein <=> Crotonoyl-CoA + Reduced electron-transferring flavoprotein + CO2 (R02488, EC 1.3.8.6). Catalysed by glutaryl-CoA dehydrogenase: BCCGELA001_11420.
- Crotonoyl-CoA => (S)-3-Hydroxybutanoyl-CoA. (S)-3-Hydroxybutanoyl-CoA <=> Crotonoyl-CoA + H2O (R03026, EC 4.2.1.17). Catalysed by enoyl-CoA hydratase: BCCGELA001_13595; 3-hydroxyacyl-CoA dehydrogenase / enoyl-CoA hydratase / 3-hydroxybutyryl-CoA epimerase: BCCGELA001_27750, BCCGELA001_29580, BCCGELA001_33810.
- (S)-3-Hydroxybutanoyl-CoA => Acetoacetyl-CoA. (S)-3-Hydroxybutanoyl-CoA + NAD+ <=> Acetoacetyl-CoA + NADH + H+ (R01975, EC 1.1.1.35). Catalysed by 3-hydroxyacyl-CoA dehydrogenase / enoyl-CoA hydratase / 3-hydroxybutyryl-CoA epimerase: BCCGELA001_27750, BCCGELA001_29580, BCCGELA001_33810.
- Acetoacetyl-CoA => Acetyl-CoA. 2 Acetyl-CoA <=> CoA + Acetoacetyl-CoA (R00238, EC 2.3.1.16, 2.3.1.9). Catalysed by acetyl-CoA C-acetyltransferase: BCCGELA001_02710, BCCGELA001_05115, BCCGELA001_06900, BCCGELA001_11835, BCCGELA001_11855, BCCGELA001_13150, BCCGELA001_16330, BCCGELA001_16425, BCCGELA001_22390, BCCGELA001_26510, BCCGELA001_27755, BCCGELA001_29525, BCCGELA001_29585, BCCGELA001_32880, BCCGELA001_33815.
- 5-Hydroxykynurenine => 5-Hydroxykynurenamine. 5-Hydroxykynurenamine + CO2 <=> 5-Hydroxykynurenine (R04909, EC 4.1.1.28). Catalysed by aromatic-L-amino-acid/L-tryptophan decarboxylase: BCCGELA001_24905.
- 5-Hydroxykynurenamine => 4,6-Dihydroxyquinoline. 5-Hydroxykynurenamine + H2O + Oxygen <=> 4,6-Dihydroxyquinoline + Ammonia + Hydrogen peroxide + H2O (R04908, EC 1.4.3.4). Catalysed by monoamine oxidase: BCCGELA001_01485.
- Serotonin => 5-Hydroxyindoleacetaldehyde. Serotonin + H2O + Oxygen <=> 5-Hydroxyindoleacetaldehyde + Ammonia + Hydrogen peroxide (R02908, EC 1.4.3.4). Catalysed by monoamine oxidase: BCCGELA001_01485.
- 5-Hydroxyindoleacetaldehyde => 5-Hydroxyindoleacetate. 5-Hydroxyindoleacetaldehyde + NAD+ + H2O <=> 5-Hydroxyindoleacetate + H+ + NADH (R04903, EC 1.2.1.3). Catalysed by aldehyde dehydrogenase (NAD+): BCCGELA001_05890, BCCGELA001_12655, BCCGELA001_15665.
- Melatonin => 6-Hydroxymelatonin. Melatonin + [Reduced NADPH---hemoprotein reductase] + Oxygen <=> 6-Hydroxymelatonin + [Oxidized NADPH---hemoprotein reductase] + H2O (R03629, EC 1.14.14.1). Catalysed by cytochrome P450 / NADPH-cytochrome P450 reductase: BCCGELA001_12905.
- Tryptamine => Indole-3-acetaldehyde. Tryptamine + H2O + Oxygen <=> Indole-3-acetaldehyde + Ammonia + Hydrogen peroxide (R02173, EC 1.4.3.4). Catalysed by monoamine oxidase: BCCGELA001_01485.

Name of this pathway: Tryptophan metabolism - Bradyrhizobium sp. CCGE-LA001
KEGG pathway brc00380
Class: Metabolism > Amino acid metabolism
